1403335.5 (emmamglass/PATHGENN): Ubiquinone and other terpenoid-quinone biosynthesis
Organism: Porphyromonas gingivalis 381
17 reactions and 11 genes.
The model file names no subsystems; reactions are grouped by the subsystem or pathway that their identifiers have in BiGG, VMH, KEGG or MetaCyc, so a group may be only a fragment of its pathway.
Identifiers like mdv:C5Q96_00430 are KEGG genes, often of other species, which seem to stand in for this genome's matching genes.

1. Tyrosine Transaminase, EC 2.6.1.1, 2.6.1.5, 2.6.1.57
   L-Tyrosine + 2-Oxoglutarate <-> p-hydroxyphenylpyruvate + L-Glutamate  (cytosol)
   Genes: mdv:C5Q96_00430 or metz:METMT2_0222

2. 4-Hydroxybenzoyl-CoA hydrolase, EC 3.1.2.23
   4-Hydroxybenzoyl-CoA + H2O -> 4-Hydroxybenzoate + CoA + H+  (cytosol)
   Genes: ceb:B0D95_01235

3. All-Trans-Octaprenyl-Diphosphate:4-Hydroxybenzoate 3-Octaprenyltransferase, EC 2.5.1.-, 2.5.1.39
   4-Hydroxybenzoate + Farnesylfarnesylgeraniol -> 3-Octaprenyl-4-hydroxybenzoate + PPi + H+  (cytosol)
   Genes: raf:RAF_ORF0954

4. Polyisopentenylpyrolinate:4-hydroxybenzoate nonaprenyltransferase, EC 2.5.1.-, 2.5.1.39
   Polyprenyl diphosphate + 4-Hydroxybenzoate <-> 4-Hydroxy-3-polyprenylbenzoate + PPi + H+  (cytosol)
   Genes: raf:RAF_ORF0954

5. chorismate pyruvate-lyase (4-hydroxybenzoate-forming), EC 4.1.3.40
   Pyruvate + 4-Hydroxybenzoate -> Chorismate  (cytosol)

6. 1,4-dihydroxy-2-naphthoyl-CoA hydrolase, EC 3.1.2.28
   1,4-Dihydroxy-2-naphthoyl-CoA + H2O -> 1-4-Dihydroxy-2-naphthoate + CoA + H+  (cytosol)
   Genes: pet:PEIBARAKI_6760

7. rxn04673, EC 2.5.1.-
   Phytyl diphosphate + 1-4-Dihydroxy-2-naphthoate -> Demethylphylloquinone + CO2 + PPi + 2 H+  (cytosol)
   Genes: pgn:PGN_1273

8. rxn04674, EC 2.1.1.163
   S-Adenosyl-L-methionine + Demethylphylloquinone -> Vitamin K1 + S-Adenosyl-homocysteine + H+  (cytosol)
   Genes: pcre:NCTC12858_00265 or pgn:PGN_0975

9. R08774, EC 2.1.1.201
   2-Polyprenyl-6-methoxy-1,4-benzoquinone + S-Adenosyl-L-methionine <-> 2-Polyprenyl-3-methyl-6-methoxy-1,4-benzoquinone + S-Adenosyl-homocysteine + H+  (cytosol)
   Genes: pcre:NCTC12858_00265 or pgn:PGN_0975

10. S-Adenosyl-L-Methione:Demethylmenaquinone Methyltransferase, EC 2.1.1.163
   S-Adenosyl-L-methionine + 2dmmq7 <-> S-Adenosyl-homocysteine + H+ + mql7  (cytosol)
   Genes: pcre:NCTC12858_00265 or pgn:PGN_0975

11. S-adenosyl-L-methione:demethylmenaquinol methyltransferase, EC 2.1.1.163
   Demethylmenaquinol + S-Adenosyl-L-methionine <-> S-Adenosyl-homocysteine + H+ + Menaquinol  (cytosol)
   Genes: pcre:NCTC12858_00265 or pgn:PGN_0975

12. R05614, EC 2.1.1.64
   2-Octaprenyl-3-methyl-5-hydroxy-6-methoxy-1,4-benzoquinone + S-Adenosyl-L-methionine <-> Ubiquinone-8 + S-Adenosyl-homocysteine + 3 H+  (cytosol)
   Genes: nmx:NMA510612_0442

13. S-Adenosyl-L-Methionine:3-(All-Trans-Octaprenyl)Benzene-1,2-Diol 2-O-Methyltransferase, EC 2.1.1.222
   2-Octaprenyl-6-hydroxyphenol + S-Adenosyl-L-methionine <-> 2-Octaprenyl-6-methoxyphenol + S-Adenosyl-homocysteine + H+  (cytosol)
   Genes: nmx:NMA510612_0442

14. S-Adenosyl-L-Methionine:3-Polyprenylcatechol 1-O-Methyltransferase;, EC 2.1.1.-, 2.1.1.222
   3-Polyprenylcatechol + S-Adenosyl-L-methionine <-> 2-Polyprenyl-6-methoxyphenol + S-Adenosyl-homocysteine + H+  (cytosol)
   Genes: nmx:NMA510612_0442

15. R08781, EC 2.1.1.114, 2.1.1.64
   2-Polyprenyl-3-methyl-5-hydroxy-6-methoxy-1,4-benzoquinone + S-Adenosyl-L-methionine <-> S-Adenosyl-homocysteine + Q  (cytosol)
   Genes: nmx:NMA510612_0442

16. Nadh:Menaquinone Oxidoreductase, EC 1.6.5.2
   mql7 + NADH + H+ <-> Menaquinol + NAD  (cytosol)
   Genes: dwd:DSCW_49790 or cvi:CV_0290

17. rxn03397_c, EC 2.1.1.201
   2-Octaprenyl-6-methoxy-1,4-benzoquinone + S-Adenosyl-L-methionine -> 2-Octaprenyl-3-methyl-6-methoxy-1,4-benzoquinone + S-Adenosyl-homocysteine + H+  (cytosol)
   Genes: pcre:NCTC12858_00265 or pgn:PGN_0975

Genes: mdv:C5Q96_00430, metz:METMT2_0222, ceb:B0D95_01235, dwd:DSCW_49790, cvi:CV_0290, pet:PEIBARAKI_6760, pgn:PGN_1273, pcre:NCTC12858_00265, pgn:PGN_0975, raf:RAF_ORF0954, nmx:NMA510612_0442